One subsystem of Path2Models BMID000000142555, a genome-scale metabolic model of Helicobacter pylori PeCan18: 3 reactions and 4 genes.
The model assigns no subsystems; reactions are grouped by the KEGG pathway of their KEGG reaction, so a group may be only a fragment of its pathway. Arrows are two-way because the pipeline did not curate directions.

reaction | equation | compartment | EC | gene rule | PMID
Acetyl-CoA:acetyl-CoA C-acetyltransferase | CoA + acetoacetyl-CoA(4-) <-> 2 acetyl-CoA(4-) | intracellular | 2.3.1.16, 2.3.1.9 | HPPC18_03410 | -
R02670 | 2 H(+) + 2 hydrogen peroxide + 2 superoxide + Cinnavalininate <-> 2 3-hydroxyanthranilate + 4 dioxygen | intracellular | 1.11.1.21, 1.11.1.6 | HPPC18_02305 or HPPC18_04305 | -
Indole-3-acetamide amidohydrolase | H2O + indole-3-acetamide <-> NH4(+) + indole-3-acetate | intracellular | 3.5.1.4 | HPPC18_01480 | -

Subsystem: Tryptophan metabolism